A KEGG organism pathway
Organism: Leptopilina heterotoma (Eukaryotes > Animals > Insects > Hymenoptera)
The steps and any description are KEGG's general ones. This genome's genes are matched to them by orthology.
Only part of this genome's gene assignments is listed here.

[Reaction sequence 1]
Step 1: beta-D-Glucose 6-phosphate <=> D-Glucono-1,5-lactone 6-phosphate. beta-D-Glucose 6-phosphate + NADP+ <=> D-Glucono-1,5-lactone 6-phosphate + NADPH + H+ (R02736, EC 1.1.1.363, 1.1.1.49). Catalysed by glucose-6-phosphate 1-dehydrogenase: Zw (122498007). Alternatively: beta-D-Glucose 6-phosphate + NAD+ <=> D-Glucono-1,5-lactone 6-phosphate + NADH + H+ (R10907, EC 1.1.1.363). Catalysed by glucose-6-phosphate 1-dehydrogenase: Zw.
Step 2: D-Glucono-1,5-lactone 6-phosphate <=> 6-Phospho-D-gluconate. D-Glucono-1,5-lactone 6-phosphate + H2O <=> 6-Phospho-D-gluconate (R02035, EC 3.1.1.31). Catalysed by 6-phosphogluconolactonase: Pgls (122497941).
Step 3: 6-Phospho-D-gluconate <=> D-Ribulose 5-phosphate. 6-Phospho-D-gluconate + NADP+ <=> D-Ribulose 5-phosphate + CO2 + NADPH + H+ (R01528, EC 1.1.1.44). Catalysed by 6-phosphogluconate dehydrogenase: Pgd (122498014). Alternatively: 6-Phospho-D-gluconate + NAD+ <=> D-Ribulose 5-phosphate + CO2 + NADH + H+ (R10221, EC 1.1.1.343). Catalysed by 6-phosphogluconate dehydrogenase: Pgd.
Step 4: D-Ribulose 5-phosphate <=> D-Xylulose 5-phosphate (R01529, EC 5.1.3.1). Catalysed by ribulose-phosphate 3-epimerase: Rpe (122505367).
Step 5: From the product of step 3: D-Ribulose 5-phosphate <=> D-Ribose 5-phosphate. D-Ribose 5-phosphate <=> D-Ribulose 5-phosphate (R01056, EC 5.3.1.6). Catalysed by ribose 5-phosphate isomerase A: Rpi (122499275).
Step 6: D-Ribose 5-phosphate + D-Xylulose 5-phosphate <=> Sedoheptulose 7-phosphate + D-Glyceraldehyde 3-phosphate. Sedoheptulose 7-phosphate + D-Glyceraldehyde 3-phosphate <=> D-Ribose 5-phosphate + D-Xylulose 5-phosphate (R01641, EC 2.2.1.1). Catalysed by transketolase: 122508928.
Step 7: Sedoheptulose 7-phosphate + D-Glyceraldehyde 3-phosphate <=> D-Erythrose 4-phosphate + D-Fructose 6-phosphate (R08575, EC 2.2.1.2). Catalysed by transaldolase: Taldo (122505656).
Step 8: D-Erythrose 4-phosphate + D-Xylulose 5-phosphate <=> D-Fructose 6-phosphate + D-Glyceraldehyde 3-phosphate. D-Fructose 6-phosphate + D-Glyceraldehyde 3-phosphate <=> D-Erythrose 4-phosphate + D-Xylulose 5-phosphate (R01067, EC 2.2.1.1). Catalysed by transketolase: 122508928.
Step 9: D-Fructose 6-phosphate <=> alpha-D-Glucose 6-phosphate. alpha-D-Glucose 6-phosphate <=> D-Fructose 6-phosphate (R13199, EC 5.3.1.9). Catalysed by glucose-6-phosphate isomerase: Pgi (122509262).
Step 10: alpha-D-Glucose 6-phosphate <=> beta-D-Glucose 6-phosphate (R02739, EC 5.1.3.15, 5.3.1.9). Catalysed by glucose-6-phosphate 1-epimerase: 122511188; glucose-6-phosphate isomerase: Pgi.

[Reaction sequence 2 (genes listed for only part of it)]
Step 1: CO2 + D-Ribulose 1,5-bisphosphate <=> 3-Phospho-D-glycerate. Reaction R00024.
Step 2: 3-Phospho-D-glycerate <=> 3-Phospho-D-glyceroyl phosphate. ATP + 3-Phospho-D-glycerate <=> ADP + 3-Phospho-D-glyceroyl phosphate (R01512, EC 2.7.2.3). Catalysed by phosphoglycerate kinase: Pgk (122507160).
Step 3: 3-Phospho-D-glyceroyl phosphate <=> D-Glyceraldehyde 3-phosphate. D-Glyceraldehyde 3-phosphate + Orthophosphate + NAD+ <=> 3-Phospho-D-glyceroyl phosphate + NADH + H+ (R01061, EC 1.2.1.12). Catalysed by glyceraldehyde 3-phosphate dehydrogenase (phosphorylating): 122505753, 122505803, 122505804.
Step 4: D-Glyceraldehyde 3-phosphate <=> Glycerone phosphate (R01015, EC 5.3.1.1). Catalysed by triosephosphate isomerase (TIM): Tpi (122512248).
Step 5: D-Glyceraldehyde 3-phosphate + Glycerone phosphate <=> D-Fructose 1,6-bisphosphate. D-Fructose 1,6-bisphosphate <=> Glycerone phosphate + D-Glyceraldehyde 3-phosphate (R01068, EC 4.1.2.13). Catalysed by fructose-bisphosphate aldolase, class I: 122498382, Ald1 (122498519).
Step 6: D-Fructose 1,6-bisphosphate <=> D-Fructose 6-phosphate. D-Fructose 1,6-bisphosphate + H2O <=> D-Fructose 6-phosphate + Orthophosphate (R00762, EC 3.1.3.11). Catalysed by fructose-1,6-bisphosphatase I: fbp (122503056).
Step 7: D-Fructose 6-phosphate + D-Glyceraldehyde 3-phosphate <=> D-Erythrose 4-phosphate + D-Xylulose 5-phosphate. Reaction R01067 (122508928), as in step 8 of reaction sequence 1.
Step 8: D-Erythrose 4-phosphate + Glycerone phosphate <=> Sedoheptulose 1,7-bisphosphate. Sedoheptulose 1,7-bisphosphate <=> Glycerone phosphate + D-Erythrose 4-phosphate (R01829, EC 4.1.2.13). Catalysed by fructose-bisphosphate aldolase, class I: 122498382, Ald1.
Step 9: From the product of step 7: D-Erythrose 4-phosphate + D-Fructose 6-phosphate <=> Sedoheptulose 7-phosphate + D-Glyceraldehyde 3-phosphate. Reaction R08575 (Taldo), as in step 7 of reaction sequence 1.
Step 10: From the product of step 8: Sedoheptulose 1,7-bisphosphate <=> Sedoheptulose 7-phosphate. Reaction R01845.
Step 11: Sedoheptulose 7-phosphate + D-Glyceraldehyde 3-phosphate <=> D-Ribose 5-phosphate + D-Xylulose 5-phosphate. Reaction R01641 (122508928), as in step 6 of reaction sequence 1.
Step 12: D-Ribose 5-phosphate <=> D-Ribulose 5-phosphate. Reaction R01056 (Rpi), as in step 5 of reaction sequence 1.
Step 13: From the product of step 11: D-Xylulose 5-phosphate <=> D-Ribulose 5-phosphate. Reaction R01529 (Rpe), as in step 4 of reaction sequence 1.
Step 14: D-Ribulose 5-phosphate <=> D-Ribulose 1,5-bisphosphate. Reaction R01523.

[Further reactions]
* Acetyl-CoA <=> Malonyl-CoA. ATP + Acetyl-CoA + HCO3- <=> ADP + Orthophosphate + Malonyl-CoA (R00742, EC 6.4.1.2). Catalysed by acetyl-CoA carboxylase / biotin carboxylase 1: ACC (122499167).
* 3-Hydroxypropionyl-CoA <=> Propenoyl-CoA. 3-Hydroxypropionyl-CoA <=> Propenoyl-CoA + H2O (R03045, EC 4.2.1.17). Catalysed by enoyl-CoA hydratase: Echs1 (122500802); enoyl-CoA hydratase / long-chain 3-hydroxyacyl-CoA dehydrogenase: Mtpalpha (122498904).
* Succinate <=> Fumarate. Quinone + Succinate <=> Hydroquinone + Fumarate (R02164, EC 1.3.5.1). Catalysed by succinate dehydrogenase (ubiquinone) flavoprotein subunit: SdhA (122506794), 122506795; succinate dehydrogenase (ubiquinone) iron-sulfur subunit: SdhB (122504880), 122512571; succinate dehydrogenase (ubiquinone) cytochrome b560 subunit: 122511680.
* Fumarate <=> (S)-Malate. (S)-Malate <=> Fumarate + H2O (R01082, EC 4.2.1.2). Catalysed by fumarate hydratase, class II: 122507776.
* Crotonoyl-CoA <=> (S)-3-Hydroxybutanoyl-CoA. (S)-3-Hydroxybutanoyl-CoA <=> Crotonoyl-CoA + H2O (R03026, EC 4.2.1.17). Catalysed by enoyl-CoA hydratase: Echs1; enoyl-CoA hydratase / long-chain 3-hydroxyacyl-CoA dehydrogenase: Mtpalpha.
* Acetoacetyl-CoA <=> Acetyl-CoA. 2 Acetyl-CoA <=> CoA + Acetoacetyl-CoA (R00238, EC 2.3.1.9). Catalysed by acetyl-CoA C-acetyltransferase: Acat1 (122512262), Acat2 (122512768).
* Pyruvate <=> Oxaloacetate. ATP + Pyruvate + HCO3- <=> ADP + Orthophosphate + Oxaloacetate (R00344, EC 6.4.1.1). Catalysed by pyruvate carboxylase: PCB (122507778).
* Oxaloacetate <=> (S)-Malate. (S)-Malate + NAD+ <=> Oxaloacetate + NADH + H+ (R00342, EC 1.1.1.37). Catalysed by malate dehydrogenase: Mdh1 (122502844); malate dehydrogenase: 122503773, 122510638, Mdh2 (122511337).
* 2-Oxoglutarate <=> Isocitrate. Isocitrate + NADP+ <=> 2-Oxoglutarate + CO2 + NADPH + H+ (R00267, EC 1.1.1.42). Catalysed by isocitrate dehydrogenase: Idh (122501640).
* Isocitrate <=> cis-Aconitate. Isocitrate <=> cis-Aconitate + H2O (R01900, EC 4.2.1.3). Catalysed by aconitate hydratase: 122498903, 122504756.
* cis-Aconitate <=> Citrate. Citrate <=> cis-Aconitate + H2O (R01325, EC 4.2.1.3). Catalysed by aconitate hydratase: 122498903, 122504756.
* Citrate <=> Acetyl-CoA. ATP + Citrate + CoA <=> ADP + Orthophosphate + Acetyl-CoA + Oxaloacetate (R00352, EC 2.3.3.8). Catalysed by ATP citrate (pro-S)-lyase: ATPCL (122503956).
* Oxaloacetate + Acetyl-CoA <=> Citrate. Citrate + CoA <=> Acetyl-CoA + H2O + Oxaloacetate (R00351, EC 2.3.3.1). Catalysed by citrate synthase: kdn (122497849).
* Isocitrate <=> Oxalosuccinate. Isocitrate + NADP+ <=> Oxalosuccinate + NADPH + H+ (R01899, EC 1.1.1.42). Catalysed by isocitrate dehydrogenase: Idh.
* Oxalosuccinate <=> 2-Oxoglutarate. Oxalosuccinate <=> 2-Oxoglutarate + CO2 (R00268, EC 1.1.1.42). Catalysed by isocitrate dehydrogenase: Idh.
* 2-Oxoglutarate <=> L-Glutamate. L-Glutamate + NADP+ + H2O <=> 2-Oxoglutarate + Ammonia + NADPH + H+ (R00248, EC 1.4.1.3). Catalysed by glutamate dehydrogenase (NAD(P)+): Gdh (122504743), 122504744.
* Glutaryl-CoA <=> Crotonoyl-CoA. Glutaryl-CoA + Electron-transferring flavoprotein <=> Crotonoyl-CoA + Reduced electron-transferring flavoprotein + CO2 (R02488, EC 1.3.8.6). Catalysed by glutaryl-CoA dehydrogenase: 122501369.
* L-2-Aminoadipate <=> 2-Oxoadipate. L-2-Aminoadipate + 2-Oxoglutarate <=> 2-Oxoadipate + L-Glutamate (R01939, EC 2.6.1.39). Catalysed by kynurenine/2-aminoadipate aminotransferase: 122503019, 122504813.
* Glycine <=> L-Serine. 5,10-Methylenetetrahydrofolate + Glycine + H2O <=> Tetrahydrofolate + L-Serine (R00945, EC 2.1.2.1). Catalysed by glycine hydroxymethyltransferase: Shmt (122504390).
* L-Serine <=> Hydroxypyruvate. L-Serine + Glyoxylate <=> Hydroxypyruvate + Glycine (R00588, EC 2.6.1.45). Catalysed by alanine-glyoxylate transaminase / serine-glyoxylate transaminase / serine-pyruvate transaminase: Agxt (122512667).
* Hydroxypyruvate <=> D-Glycerate. D-Glycerate + NAD+ <=> Hydroxypyruvate + NADH + H+ (R01388, EC 1.1.1.81). Catalysed by glyoxylate/hydroxypyruvate reductase: 122512659.
* 2-Phospho-D-glycerate <=> Phosphoenolpyruvate. 2-Phospho-D-glycerate <=> Phosphoenolpyruvate + H2O (R00658, EC 4.2.1.11). Catalysed by enolase 1/2/3: Eno (122510407).
* 5-Carboxy-2-pentenoyl-CoA <=> (3S)-3-Hydroxyadipyl-CoA. 5-Carboxy-2-pentenoyl-CoA + H2O <=> (3S)-3-Hydroxyadipyl-CoA (R06942, EC 4.2.1.17). Catalysed by enoyl-CoA hydratase: Echs1; enoyl-CoA hydratase / long-chain 3-hydroxyacyl-CoA dehydrogenase: Mtpalpha.
* Oxaloacetate <=> L-Aspartate. L-Aspartate + 2-Oxoglutarate <=> Oxaloacetate + L-Glutamate (R00355, EC 2.6.1.1). Catalysed by aspartate aminotransferase, cytoplasmic: Got1 (122509055); aspartate aminotransferase, mitochondrial: Got2 (122509879).
* Pyruvate <=> L-Alanine. L-Alanine + 2-Oxoglutarate <=> Pyruvate + L-Glutamate (R00258, EC 2.6.1.2). Catalysed by alanine transaminase: 122509430.
* Acetate <=> Acetyl-CoA. ATP + Acetate + CoA <=> AMP + Diphosphate + Acetyl-CoA (R00235, EC 6.2.1.1). Catalysed by acetyl-CoA synthetase: AcCoAS (122499117).
* Formate + Tetrahydrofolate <=> 10-Formyltetrahydrofolate. Tetrahydrofolate + Formate + ATP <=> ADP + Orthophosphate + 10-Formyltetrahydrofolate (R00943, EC 6.3.4.3). Catalysed by methylenetetrahydrofolate dehydrogenase (NADP+) / methenyltetrahydrofolate cyclohydrolase / formyltetrahydrofolate synthetase: pug (122511578).
* 10-Formyltetrahydrofolate <=> 5,10-Methenyltetrahydrofolate. 5,10-Methenyltetrahydrofolate + H2O <=> 10-Formyltetrahydrofolate + H+ (R01655, EC 3.5.4.9). Catalysed by methylenetetrahydrofolate dehydrogenase (NADP+) / methenyltetrahydrofolate cyclohydrolase / formyltetrahydrofolate synthetase: pug.
* 5,10-Methenyltetrahydrofolate <=> 5,10-Methylenetetrahydrofolate. 5,10-Methylenetetrahydrofolate + NADP+ <=> 5,10-Methenyltetrahydrofolate + NADPH (R01220, EC 1.5.1.5). Catalysed by methylenetetrahydrofolate dehydrogenase (NADP+) / methenyltetrahydrofolate cyclohydrolase / formyltetrahydrofolate synthetase: pug.
* (2R)-3-Sulfolactate <=> 3-Sulfopyruvate. (2R)-3-Sulfolactate + NAD+ <=> 3-Sulfopyruvate + NADH + H+ (R07136, EC 1.1.1.37). Catalysed by malate dehydrogenase: Mdh1; malate dehydrogenase: 122503773, 122510638, Mdh2.
* 3-Oxopropanoate <=> Acetyl-CoA. 3-Oxopropanoate + CoA + NAD+ <=> Acetyl-CoA + CO2 + NADH + H+ (R00705, EC 1.2.1.18, 1.2.1.27). Catalysed by malonate-semialdehyde dehydrogenase (acetylating) / methylmalonate-semialdehyde dehydrogenase: 122507691.
* 3-Oxopropanoate <=> Acetyl-CoA. 3-Oxopropanoate + CoA + NADP+ <=> Acetyl-CoA + CO2 + NADPH + H+ (R00706, EC 1.2.1.18). Catalysed by malonate-semialdehyde dehydrogenase (acetylating) / methylmalonate-semialdehyde dehydrogenase: 122507691.
* D-Fructose 6-phosphate <=> D-Fructose 1,6-bisphosphate. ATP + D-Fructose 6-phosphate <=> ADP + D-Fructose 1,6-bisphosphate (R00756, EC 2.7.1.11). Catalysed by 6-phosphofructokinase 1: Pfk (122508236).
* (S)-Malate <=> Pyruvate + CO2. (S)-Malate + NADP+ <=> Pyruvate + CO2 + NADPH + H+ (R00216, EC 1.1.1.40). Catalysed by malate dehydrogenase (oxaloacetate-decarboxylating)(NADP+): Men (122499265), 122505044.
* Sulfate <=> Adenylyl sulfate. ATP + Sulfate <=> Diphosphate + Adenylyl sulfate (R00529, EC 2.7.7.4). Catalysed by 3'-phosphoadenosine 5'-phosphosulfate synthase: Papss (122512534), 122512673.
* Adenylyl sulfate <=> 3'-Phosphoadenylyl sulfate. ATP + Adenylyl sulfate <=> ADP + 3'-Phosphoadenylyl sulfate (R00509, EC 2.7.1.25). Catalysed by 3'-phosphoadenosine 5'-phosphosulfate synthase: Papss, 122512673.
* Acetaldehyde <=> Acetate. Acetaldehyde + NAD+ + H2O <=> Acetate + NADH + H+ (R00710, EC 1.2.1.3). Catalysed by aldehyde dehydrogenase (NAD+): 122498064, 122498066, Aldh (122498554); aldehyde dehydrogenase family 7 member A1: Aldh7A1 (122498710).
* Acetaldehyde <=> Acetate. Acetaldehyde + NADP+ + H2O <=> Acetate + NADPH + H+ (R00711, EC 1.2.1.5). Catalysed by aldehyde dehydrogenase (NAD(P)+): Aldh-III (122504639).
* Glycolate <=> Glyoxylate. Glycolate + NADP+ <=> Glyoxylate + NADPH + H+ (R00465, EC 1.1.1.79). Catalysed by glyoxylate/hydroxypyruvate reductase: 122512659.
* Glycolate <=> Glyoxylate. Glycolate + Oxygen <=> Glyoxylate + Hydrogen peroxide (R00475, EC 1.1.3.15). Catalysed by (S)-2-hydroxy-acid oxidase: 122506877, 122506879.
* 3-Hydroxypropanoate <=> 3-Oxopropanoate. 3-Hydroxypropanoate + NAD+ <=> 3-Oxopropanoate + NADH + H+ (R01608, EC 1.1.1.59). Catalysed by 3-hydroxyisobutyrate/3-hydroxypropionate dehydrogenase: 122502756.
* Succinate <=> Succinyl-CoA. ITP + Succinate + CoA <=> IDP + Orthophosphate + Succinyl-CoA (R00727, EC 6.2.1.4). Catalysed by succinyl-CoA synthetase alpha subunit: Scsalpha1 (122499594); succinyl-CoA synthetase beta subunit: ScsbetaG (122503194), ScsbetaA (122505665).
* Fumarate + Acetoacetate <=> 4-Fumarylacetoacetate. Acetoacetate + Fumarate <=> 4-Fumarylacetoacetate + H2O (R01364, EC 3.7.1.2). Catalysed by fumarylacetoacetase: Faa (122501716).
* Pyruvate <=> Phosphoenolpyruvate. ATP + Pyruvate <=> ADP + Phosphoenolpyruvate (R00200, EC 2.7.1.40). Catalysed by pyruvate kinase: 122502139, 122503444.
* Pyruvate <=> Acetyl-CoA. Pyruvate + CoA + NAD+ <=> Acetyl-CoA + CO2 + NADH + H+ (R00209, EC 1.2.1.104). Catalysed by pyruvate dehydrogenase E1 component subunit alpha: 122502784; pyruvate dehydrogenase E1 component subunit beta: Pdhb (122504747); dihydrolipoyl dehydrogenase: 122497844; pyruvate dehydrogenase E2 component (dihydrolipoyllysine-residue acetyltransferase): muc (122508189), 122510906.
* Succinate semialdehyde <=> Succinate. Succinate semialdehyde + NAD+ + H2O <=> Succinate + NADH + H+ (R00713, EC 1.2.1.24). Catalysed by succinate-semialdehyde dehydrogenase: Ssadh (122499914).
* Oxaloacetate <=> Phosphoenolpyruvate. GTP + Oxaloacetate <=> GDP + Phosphoenolpyruvate + CO2 (R00431, EC 4.1.1.32). Catalysed by phosphoenolpyruvate carboxykinase (GTP): 122511258.
* Oxaloacetate <=> Phosphoenolpyruvate. ITP + Oxaloacetate <=> IDP + Phosphoenolpyruvate + CO2 (R00726, EC 4.1.1.32). Catalysed by phosphoenolpyruvate carboxykinase (GTP): 122511258.
* L-Glutamate <=> L-Glutamine. 2 L-Glutamate + NAD+ <=> L-Glutamine + 2-Oxoglutarate + NADH + H+ (R00093, EC 1.4.1.14). Catalysed by glutamate synthase (NADH): 122508094.
* L-Glutamate <=> 2-Oxoglutarate. L-Glutamate + NAD+ + H2O <=> 2-Oxoglutarate + Ammonia + NADH + H+ (R00243, EC 1.4.1.3). Catalysed by glutamate dehydrogenase (NAD(P)+): Gdh, 122504744.
* 2-Oxoglutarate <=> Succinyl-CoA. 2-Oxoglutarate + CoA + NAD+ <=> Succinyl-CoA + CO2 + NADH + H+ (R08549, EC 1.2.1.105). Catalysed by 2-oxoglutarate dehydrogenase E1 component: Nc73EF (122504925); dihydrolipoyl dehydrogenase: 122497844; 2-oxoglutarate dehydrogenase E2 component (dihydrolipoamide succinyltransferase): 122498443.
* L-Glutamate <=> 4-Aminobutanoate. L-Glutamate <=> 4-Aminobutanoate + CO2 (R00261, EC 4.1.1.15). Catalysed by glutamate decarboxylase: Gad1 (122501715).
* 4-Aminobutanoate <=> Succinate semialdehyde. 4-Aminobutanoate + 2-Oxoglutarate <=> Succinate semialdehyde + L-Glutamate (R01648, EC 2.6.1.19). Catalysed by 4-aminobutyrate aminotransferase / (S)-3-amino-2-methylpropionate transaminase: Gabat (122503977).
* L-Glutamate <=> L-Glutamyl-tRNA(Glu). tRNA(Glu) + L-Glutamate + ATP <=> L-Glutamyl-tRNA(Glu) + Diphosphate + AMP (R05578, EC 6.1.1.17). Catalysed by glutamyl-tRNA synthetase: GluRS-m (122501255); bifunctional glutamyl/prolyl-tRNA synthetase: GluProRS (122503324).
* Porphobilinogen <=> Hydroxymethylbilane. 4 Porphobilinogen + H2O <=> Hydroxymethylbilane + 4 Ammonia (R00084, EC 2.5.1.61). Catalysed by hydroxymethylbilane synthase: l(3)02640 (122512244).
* Isocitrate <=> 2-Oxoglutarate. Isocitrate + NAD+ <=> 2-Oxoglutarate + CO2 + NADH + H+ (R00709, EC 1.1.1.41). Catalysed by isocitrate dehydrogenase (NAD+): Idh3b (122498803), Idh3a (122506155), Idh3g (122509152).
* 3-Phospho-D-glycerate <=> 3-Phosphonooxypyruvate. 3-Phospho-D-glycerate + NAD+ <=> 3-Phosphonooxypyruvate + NADH + H+ (R01513, EC 1.1.1.95). Catalysed by D-3-phosphoglycerate dehydrogenase / 2-oxoglutarate reductase: 122505777, 122507103.
* D-Ribose 5-phosphate <=> 5-Phospho-alpha-D-ribose 1-diphosphate. ATP + D-Ribose 5-phosphate <=> AMP + 5-Phospho-alpha-D-ribose 1-diphosphate (R01049, EC 2.7.6.1). Catalysed by ribose-phosphate pyrophosphokinase: Prps (122499287).
* L-2-Aminoadipate 6-semialdehyde <=> L-2-Aminoadipate. L-2-Aminoadipate 6-semialdehyde + NAD+ + H2O <=> L-2-Aminoadipate + NADH + H+ (R03102, EC 1.2.1.31). Catalysed by aldehyde dehydrogenase family 7 member A1: Aldh7A1.
* L-2-Aminoadipate 6-semialdehyde <=> L-2-Aminoadipate. L-2-Aminoadipate 6-semialdehyde + NADP+ + H2O <=> L-2-Aminoadipate + NADPH + H+ (R03103, EC 1.2.1.31). Catalysed by aldehyde dehydrogenase family 7 member A1: Aldh7A1.
* L-Serine <=> 5,10-Methylenetetrahydromethanopterin. L-Serine + 5,6,7,8-Tetrahydromethanopterin <=> 5,10-Methylenetetrahydromethanopterin + Glycine + H2O (R09099, EC 2.1.2.1). Catalysed by glycine hydroxymethyltransferase: Shmt.
* 2-Phospho-D-glycerate <=> 3-Phospho-D-glycerate (R01518, EC 5.4.2.11). Catalysed by 2,3-bisphosphoglycerate-dependent phosphoglycerate mutase: Pglym78 (122498907).
* alpha-D-Glucose 6-phosphate <=> beta-D-Fructose 6-phosphate (R02740, EC 5.3.1.9). Catalysed by glucose-6-phosphate isomerase: Pgi.
* Homogentisate <=> 4-Maleylacetoacetate. Homogentisate + Oxygen <=> 4-Maleylacetoacetate (R02519, EC 1.13.11.5). Catalysed by homogentisate 1,2-dioxygenase: hgo (122509856).
* 4-Maleylacetoacetate <=> 4-Fumarylacetoacetate (R03181, EC 5.2.1.2). Catalysed by maleylacetoacetate isomerase: 122504724.
* S-(Hydroxymethyl)glutathione <=> S-Formylglutathione. S-(Hydroxymethyl)glutathione + NAD+ <=> S-Formylglutathione + NADH + H+ (R06983, EC 1.1.1.284). Catalysed by S-(hydroxymethyl)glutathione dehydrogenase / alcohol dehydrogenase: 122499286, 122502290, 122502352, 122511198.
* S-Formylglutathione <=> Formate. S-Formylglutathione + H2O <=> Formate + Glutathione (R00527, EC 3.1.2.12). Catalysed by S-formylglutathione hydrolase: 122507986.
* Xanthine <=> Urate. Xanthine + NAD+ + H2O <=> Urate + NADH + H+ (R02103, EC 1.17.1.4). Catalysed by xanthine dehydrogenase/oxidase: ry (122503315).
* Urate <=> 5-Hydroxyisourate. Urate + Oxygen + H2O <=> 5-Hydroxyisourate + Hydrogen peroxide (R02106, EC 1.7.3.3). Catalysed by urate oxidase: 122512438.
* 5-Hydroxyisourate <=> 5-Hydroxy-2-oxo-4-ureido-2,5-dihydro-1H-imidazole-5-carboxylate. 5-Hydroxyisourate + H2O <=> 5-Hydroxy-2-oxo-4-ureido-2,5-dihydro-1H-imidazole-5-carboxylate (R06601, EC 3.5.2.17). Catalysed by 5-hydroxyisourate hydrolase: 122497954.
* (S)-Allantoin <=> Allantoate. (S)-Allantoin + H2O <=> Allantoate (R02425, EC 3.5.2.5). Catalysed by allantoinase: 122500739.
* Ammonia <=> L-Glutamine. ATP + L-Glutamate + Ammonia <=> ADP + Orthophosphate + L-Glutamine (R00253, EC 6.3.1.2). Catalysed by glutamine synthetase: Gs2 (122505519).
* 1,3,7-Trimethyluric acid <=> 3,6,8-Trimethylallantoin. 1,3,7-Trimethyluric acid + Oxygen + 2 H2O <=> 3,6,8-Trimethylallantoin + CO2 + Hydrogen peroxide (R07981, EC 1.7.3.3). Catalysed by urate oxidase: 122512438.
* 3'-Phosphoadenylyl sulfate <=> Adenylyl sulfate. 3'-Phosphoadenylyl sulfate + H2O <=> Adenylyl sulfate + Orthophosphate (R00508, EC 3.1.3.7). Catalysed by 3'(2'), 5'-bisphosphate nucleotidase: 122510049; Golgi-resident PAP phosphatase: 122508457.
* Sulfite <=> Sulfate. Sulfite + Oxygen + H2O <=> Sulfate + Hydrogen peroxide (R00533, EC 1.8.3.1). Catalysed by sulfite oxidase: shop (122509521).
* Hydrogen sulfide <=> S-Sulfanylglutathione. Hydrogen sulfide + Glutathione + Quinone <=> S-Sulfanylglutathione + Hydroquinone (R11929, EC 1.8.5.8). Catalysed by eukaryotic sulfide quinone oxidoreductase: Sqor (122504902).
* S-Sulfanylglutathione <=> Sulfite. S-Sulfanylglutathione + Oxygen + H2O <=> Glutathione + Sulfite (R08678, EC 1.13.11.18). Catalysed by sulfur dioxygenase: 122501495.
* Methanethiol <=> Hydrogen sulfide. Methanethiol + Oxygen + H2O <=> Hydrogen sulfide + Formaldehyde + Hydrogen peroxide (R01851, EC 1.8.3.4). Catalysed by methanethiol oxidase: 122499636.
* D-Glucose 1-phosphate <=> UDP-glucose. UTP + D-Glucose 1-phosphate <=> Diphosphate + UDP-glucose (R00289, EC 2.7.7.9). Catalysed by UTP--glucose-1-phosphate uridylyltransferase: UGP (122505652).
* UDP-glucose <=> UDP-glucuronate. UDP-glucose + H2O + 2 NAD+ <=> UDP-glucuronate + 2 NADH + 2 H+ (R00286, EC 1.1.1.22). Catalysed by UDPglucose 6-dehydrogenase: sgl (122508830).
* O-Phospho-L-serine <=> L-Serine. O-Phospho-L-serine + H2O <=> L-Serine + Orthophosphate (R00582, EC 3.1.3.3). Catalysed by phosphoserine phosphatase: aay (122512034).
* Ethanol <=> Acetaldehyde. Ethanol + NADP+ <=> Acetaldehyde + NADPH + H+ (R00746, EC 1.1.1.2). Catalysed by alcohol dehydrogenase (NADP+): 122499001, 122504432, 122504433, 122507002, 122510086.
* Ethanol <=> Acetaldehyde. Ethanol + NAD+ <=> Acetaldehyde + NADH + H+ (R00754, EC 1.1.1.1). Catalysed by S-(hydroxymethyl)glutathione dehydrogenase / alcohol dehydrogenase: 122499286, 122502290, 122502352, 122511198.
* D-Fructose <=> D-Fructose 1-phosphate. ATP + D-Fructose <=> ADP + D-Fructose 1-phosphate (R00866, EC 2.7.1.3). Catalysed by ketohexokinase: 122501249.
* D-Fructose 1-phosphate <=> Glycerone phosphate. D-Fructose 1-phosphate <=> Glycerone phosphate + D-Glyceraldehyde (R02568, EC 4.1.2.13). Catalysed by fructose-bisphosphate aldolase, class I: 122498382, Ald1.
* alpha-D-Glucose <=> beta-D-Glucose (R01602, EC 5.1.3.3). Catalysed by aldose 1-epimerase: 122502496.
* beta-D-Glucose <=> beta-D-Glucose 6-phosphate. ATP + beta-D-Glucose <=> ADP + beta-D-Glucose 6-phosphate (R01600, EC 2.7.1.1). Catalysed by hexokinase: 122506537, Hex-A (122507762).
* beta-D-Glucose <=> beta-D-Glucose 6-phosphate. beta-D-Glucose + ADP <=> beta-D-Glucose 6-phosphate + AMP (R09086, EC 2.7.1.147). Catalysed by ADP-dependent glucokinase: 122501896.
* alpha-D-Glucose <=> alpha-D-Glucose 6-phosphate. ATP + alpha-D-Glucose <=> ADP + alpha-D-Glucose 6-phosphate (R01786, EC 2.7.1.1). Catalysed by hexokinase: 122506537, Hex-A.
* alpha-D-Glucose <=> alpha-D-Glucose 6-phosphate. alpha-D-Glucose + ADP <=> alpha-D-Glucose 6-phosphate + AMP (R09085, EC 2.7.1.147). Catalysed by ADP-dependent glucokinase: 122501896.
* D-Glucose 1-phosphate <=> alpha-D-Glucose 6-phosphate (R00959, EC 5.4.2.2). Catalysed by phosphoglucomutase: Pgm1 (122509518); phosphoglucomutase / phosphopentomutase: Pgm2a (122505481).
* Butanoyl-CoA <=> Crotonoyl-CoA. Butanoyl-CoA + FAD <=> FADH2 + Crotonoyl-CoA (R01175, EC 1.3.8.1). Catalysed by butyryl-CoA dehydrogenase: Arc42 (122511148).
* Benzoyl phosphate <=> Benzoate. Benzoyl phosphate + H2O <=> Benzoate + Orthophosphate (R01421, EC 3.6.1.7). Catalysed by acylphosphatase: 122505485.
* Pyridoxamine <=> Pyridoxal. Pyridoxamine + H2O + Oxygen <=> Pyridoxal + Ammonia + Hydrogen peroxide (R01710, EC 1.4.3.5). Catalysed by pyridoxamine 5'-phosphate oxidase: 122501334, 122502956.
* Pyridoxine <=> Pyridoxal. Pyridoxine + Oxygen <=> Pyridoxal + Hydrogen peroxide (R01711, EC 1.4.3.5). Catalysed by pyridoxamine 5'-phosphate oxidase: 122501334, 122502956.
* L-Threonine <=> Glycine. L-Threonine <=> Glycine + Acetaldehyde (R00751, EC 4.1.2.48). Catalysed by threonine aldolase: 122504993.
* (S)-Lactate <=> Pyruvate. (S)-Lactate + NAD+ <=> Pyruvate + NADH + H+ (R00703, EC 1.1.1.27). Catalysed by L-lactate dehydrogenase: 122503440, 122503456, 122503459.
* 6-Hydroxyhexanoic acid <=> Adipate semialdehyde. 6-Hydroxyhexanoic acid + NADP+ <=> Adipate semialdehyde + NADPH + H+ (R05231, EC 1.1.1.2). Catalysed by alcohol dehydrogenase (NADP+): 122499001, 122504432, 122504433, 122507002, 122510086.
* 3-Hydroxy-3-(4-methylpent-3-en-1-yl)glutaryl-CoA <=> 7-Methyl-3-oxo-6-octenoyl-CoA. 3-Hydroxy-3-(4-methylpent-3-en-1-yl)glutaryl-CoA <=> 7-Methyl-3-oxo-6-octenoyl-CoA + Acetate (R08090, EC 4.1.3.4). Catalysed by hydroxymethylglutaryl-CoA lyase: Hmgcl (122502342).
* O-Phospho-L-serine <=> 3-Phosphonooxypyruvate. O-Phospho-L-serine + 2-Oxoglutarate <=> 3-Phosphonooxypyruvate + L-Glutamate (R04173, EC 2.6.1.52). Catalysed by phosphoserine aminotransferase: 122502140.
* Chloroacetaldehyde <=> Chloroacetic acid. Chloroacetaldehyde + NAD+ + H2O <=> Chloroacetic acid + NADH + H+ (R05286, EC 1.2.1.3). Catalysed by aldehyde dehydrogenase (NAD+): 122498064, 122498066, Aldh.
* trans-3-Chloro-2-propene-1-ol <=> trans-3-Chloroallyl aldehyde. trans-3-Chloro-2-propene-1-ol + NAD+ <=> trans-3-Chloroallyl aldehyde + NADH + H+ (R05233, EC 1.1.1.1). Catalysed by S-(hydroxymethyl)glutathione dehydrogenase / alcohol dehydrogenase: 122499286, 122502290, 122502352, 122511198.
* trans-3-Chloroallyl aldehyde <=> trans-3-Chloroacrylic acid. trans-3-Chloroallyl aldehyde + H2O <=> trans-3-Chloroacrylic acid + 2 H+ (R05237, EC 1.2.1.3). Catalysed by aldehyde dehydrogenase (NAD+): 122498064, 122498066, Aldh.
* cis-3-Chloro-2-propene-1-ol <=> cis-3-Chloroallyl aldehyde. cis-3-Chloro-2-propene-1-ol + NAD+ <=> cis-3-Chloroallyl aldehyde + NADH + H+ (R05234, EC 1.1.1.1). Catalysed by S-(hydroxymethyl)glutathione dehydrogenase / alcohol dehydrogenase: 122499286, 122502290, 122502352, 122511198.
* cis-3-Chloroallyl aldehyde <=> cis-3-Chloroacrylic acid. cis-3-Chloroallyl aldehyde + H2O <=> cis-3-Chloroacrylic acid + 2 H+ (R05238, EC 1.2.1.3). Catalysed by aldehyde dehydrogenase (NAD+): 122498064, 122498066, Aldh.
* Phenylacetaldehyde <=> Phenylacetic acid. Phenylacetaldehyde + NAD+ + H2O <=> Phenylacetic acid + NADH + H+ (R02536, EC 1.2.1.5). Catalysed by aldehyde dehydrogenase (NAD(P)+): Aldh-III.
* Phenylacetaldehyde <=> Phenylacetic acid. Phenylacetaldehyde + NADP+ + H2O <=> Phenylacetic acid + NADPH + H+ (R02537, EC 1.2.1.5). Catalysed by aldehyde dehydrogenase (NAD(P)+): Aldh-III.
* 1-Hydroxymethylnaphthalene <=> 1-Naphthaldehyde. 1-Hydroxymethylnaphthalene + NAD+ <=> 1-Naphthaldehyde + NADH + H+ (R06917, EC 1.1.1.1). Catalysed by S-(hydroxymethyl)glutathione dehydrogenase / alcohol dehydrogenase: 122499286, 122502290, 122502352, 122511198.
* (2-Naphthyl)methanol <=> 2-Naphthaldehyde. (2-Naphthyl)methanol + NAD+ <=> 2-Naphthaldehyde + NADH + H+ (R06927, EC 1.1.1.1). Catalysed by S-(hydroxymethyl)glutathione dehydrogenase / alcohol dehydrogenase: 122499286, 122502290, 122502352, 122511198.
* L-Fuconate <=> 2-Dehydro-3-deoxy-L-fuconate. L-Fuconate <=> 2-Dehydro-3-deoxy-L-fuconate + H2O (R03688, EC 4.2.1.68). Catalysed by L-fuconate dehydratase: 122502841.

[Other genes on the map]
* Amacr (122502021): alpha-methylacyl-CoA racemase [K01796; EC 5.1.99.4]

Name of this pathway: Microbial metabolism in diverse environments - Leptopilina heterotoma
KEGG pathway lht01120
Class: Pathway map

[Modules complete in this genome]
* Pentose phosphate pathway (Pentose phosphate cycle) (M00004)
* Pentose phosphate pathway, oxidative phase, glucose-6P => ribulose-5P (M00006)
* Pentose phosphate pathway, non-oxidative phase, fructose-6P => ribose-5P (M00007)
